# Pantothenate and CoA biosynthesis - Nostoc sp. PCC 7524
KEGG pathway nop00770
Organism: Nostoc sp. PCC 7524 (Prokaryotes > Bacteria > Cyanobacteriota > Nostoc)
Projected from a reference pathway through KEGG orthologs, so not all of it need apply to this organism.
Class: Metabolism > Metabolism of cofactors and vitamins

## Coenzyme A biosynthesis, pantothenate => CoA (module M00120, complete in this genome)
Step 1: Pantothenate => D-4'-Phosphopantothenate. ATP + Pantothenate <=> ADP + D-4'-Phosphopantothenate (R03018, EC 2.7.1.33). Catalysed by type III pantothenate kinase: Nos7524_4609.
Step 2: D-4'-Phosphopantothenate => (R)-4'-Phosphopantothenoyl-L-cysteine. CTP + D-4'-Phosphopantothenate + L-Cysteine <=> CMP + Diphosphate + (R)-4'-Phosphopantothenoyl-L-cysteine (R04231, EC 6.3.2.5). Catalysed by phosphopantothenoylcysteine decarboxylase / phosphopantothenate---cysteine ligase: Nos7524_1744.
Step 3: (R)-4'-Phosphopantothenoyl-L-cysteine => Pantetheine 4'-phosphate. (R)-4'-Phosphopantothenoyl-L-cysteine <=> Pantetheine 4'-phosphate + CO2 (R03269, EC 4.1.1.36). Catalysed by phosphopantothenoylcysteine decarboxylase / phosphopantothenate---cysteine ligase: Nos7524_1744.
Step 4: Pantetheine 4'-phosphate <=> Dephospho-CoA. ATP + Pantetheine 4'-phosphate <=> Diphosphate + Dephospho-CoA (R03035, EC 2.7.7.3). Catalysed by pantetheine-phosphate adenylyltransferase: Nos7524_1815.
Step 5: Dephospho-CoA => CoA. ATP + Dephospho-CoA <=> ADP + CoA (R00130, EC 2.7.1.24). Catalysed by dephospho-CoA kinase: Nos7524_3469.

## Pantothenate biosynthesis, valine/L-aspartate => pantothenate (module M00119, partly present)
Step 1: L-Valine <=> 3-Methyl-2-oxobutanoic acid. Reaction R01214. No gene is listed for this step.
Step 2: 3-Methyl-2-oxobutanoic acid => 2-Dehydropantoate. 5,10-Methylenetetrahydrofolate + 3-Methyl-2-oxobutanoic acid + H2O <=> Tetrahydrofolate + 2-Dehydropantoate (R01226, EC 2.1.2.11). Catalysed by 3-methyl-2-oxobutanoate hydroxymethyltransferase: Nos7524_1118.
Step 3: 2-Dehydropantoate <=> (R)-Pantoate. (R)-Pantoate + NADP+ <=> 2-Dehydropantoate + NADPH + H+ (R02472, EC 1.1.1.169). Catalysed by 2-dehydropantoate 2-reductase: Nos7524_5081.
Step 4: New starting compound: L-Aspartate => beta-Alanine. L-Aspartate <=> beta-Alanine + CO2 (R00489, EC 4.1.1.11). Catalysed by aspartate 1-decarboxylase: Nos7524_4886.
Step 5: (R)-Pantoate + beta-Alanine => Pantothenate. ATP + (R)-Pantoate + beta-Alanine <=> AMP + Diphosphate + Pantothenate (R02473, EC 6.3.2.1). Catalysed by pantoate ligase / CMP/dCMP kinase: Nos7524_1029.

## Further reactions
* 3-Aminopropanal => beta-Alanine. 3-Aminopropanal + NAD+ + H2O <=> beta-Alanine + NADH + H+ (R00904, EC 1.2.1.3). Catalysed by aldehyde dehydrogenase (NAD+): Nos7524_1322, Nos7524_1599.
* CoA + Apo-[acyl-carrier protein] => Acyl-carrier protein + Adenosine 3',5'-bisphosphate. CoA + Apo-[acyl-carrier protein] <=> Adenosine 3',5'-bisphosphate + Acyl-carrier protein (R01625, EC 2.7.8.-). Catalysed by 4'-phosphopantetheinyl transferase: Nos7524_5376.
* Pyruvate => (S)-2-Acetolactate. (S)-2-Acetolactate + CO2 <=> 2 Pyruvate (R00226, EC 2.2.1.6). Catalysed by acetolactate synthase I/II/III large subunit: Nos7524_3135, Nos7524_4439; acetolactate synthase I/III small subunit: Nos7524_2749.
* (S)-2-Acetolactate => (R)-2,3-Dihydroxy-3-methylbutanoate. (R)-2,3-Dihydroxy-3-methylbutanoate + NADP+ <=> (S)-2-Acetolactate + NADPH + H+ (R04439, EC 1.1.1.86). Catalysed by ketol-acid reductoisomerase: Nos7524_2042.
* (R)-2,3-Dihydroxy-3-methylbutanoate => 3-Methyl-2-oxobutanoic acid. (R)-2,3-Dihydroxy-3-methylbutanoate <=> 3-Methyl-2-oxobutanoic acid + H2O (R04441, EC 4.2.1.9). Catalysed by dihydroxy-acid dehydratase: Nos7524_4991.
* Pantetheine => Pantetheine 4'-phosphate. ATP + Pantetheine <=> ADP + Pantetheine 4'-phosphate (R02971, EC 2.7.1.33). Catalysed by type III pantothenate kinase: Nos7524_4609.
* N-((R)-Pantothenoyl)-L-cysteine => (R)-4'-Phosphopantothenoyl-L-cysteine. ATP + N-((R)-Pantothenoyl)-L-cysteine <=> ADP + (R)-4'-Phosphopantothenoyl-L-cysteine (R04391, EC 2.7.1.33). Catalysed by type III pantothenate kinase: Nos7524_4609.

## Modules complete in this genome
* Coenzyme A biosynthesis, pantothenate => CoA (M00120)
